Aromatic Compounds Degradation, Nicotinic acid pathway in an organism or community that the file does not name
Subsystem of P3_G8 (Mvgnu/glyclact), a genome-scale metabolic model of an organism or community that the file does not name. It holds 6 reactions and 3 genes.
The model file names no subsystems; reactions are grouped by the subsystem or pathway that their identifiers have in BiGG, VMH, KEGG or MetaCyc, so a group may be only a fragment of its pathway.

1. Nicotinic acid 6 Hydroxylase
   Nicotinate + 0.5 O2 -> 6-Hydroxynicotinate  (cytosol)
   Genes: MAJGOJGM_07058
   MetaNetX MNXR101859

2. 6 hydroxynicotinic acid monooxygenase, EC 1.14.13.114
   6-Hydroxynicotinate + 2 H+ + Nicotinamide adenine dinucleotide - reduced + O2 -> CO2 + 2,5-Dihydroxypyridine + H2O + Nicotinamide adenine dinucleotide  (cytosol)
   Genes: MAJGOJGM_05449
   Rhea 27333, 27334; KEGG R08764; MetaNetX MNXR95097

3. 2 5 dihydroxypyridine dioxygenase, EC 1.13.11.9
   2,5-Dihydroxypyridine + O2 -> H+ + N-Formyl maleamic acid  (cytosol)
   Rhea 27522, 27523; KEGG R09125; MetaNetX MNXR103381

4. N Formyl maleate deformylase, EC 3.5.1.106
   H2O + N-Formyl maleamic acid -> Formate + H+ + Maleamate  (cytosol)
   Genes: MAJGOJGM_00058
   Rhea 30843, 30844; KEGG R09126; MetaNetX MNXR101944

5. Pyrazinamidase, EC 3.5.1.107
   H2O + Maleamate -> Maleate + Ammonium  (cytosol)
   Rhea 27385, 27386; KEGG R03540; MetaNetX MNXR101345

6. Maleate cis trans isomerase, EC 5.2.1.1
   Maleate <-> Fumarate  (cytosol)
   Rhea 13169, 13170; KEGG R01087; MetaNetX MNXR101342

Genes: MAJGOJGM_05449, MAJGOJGM_07058, MAJGOJGM_00058